# Pyruvate metabolism - Azoarcus sp. CIB
KEGG pathway azi00620
Organism: Azoarcus sp. CIB (Prokaryotes > Bacteria > Betaproteobacteria > Azoarcus)
Projected from a reference pathway through KEGG orthologs, so not all of it need apply to this organism.
Class: Metabolism > Carbohydrate metabolism

Pyruvate oxidation, pyruvate => acetyl-CoA (module M00307, complete in this genome)
Step 1: Pyruvate + Thiamin diphosphate => 2-(alpha-Hydroxyethyl)thiamine diphosphate. Pyruvate + Thiamin diphosphate <=> 2-(alpha-Hydroxyethyl)thiamine diphosphate + CO2 (R00014, EC 1.2.4.1). Catalysed by pyruvate dehydrogenase E1 component subunit alpha: AzCIB_1015; pyruvate dehydrogenase E1 component subunit beta: AzCIB_1016; pyruvate dehydrogenase E1 component: AzCIB_0984.
Step 2: 2-(alpha-Hydroxyethyl)thiamine diphosphate + Enzyme N6-(lipoyl)lysine <=> [Dihydrolipoyllysine-residue acetyltransferase] S-acetyldihydrolipoyllysine + Thiamin diphosphate (R03270, EC 1.2.4.1). Catalysed by pyruvate dehydrogenase E1 component subunit alpha: AzCIB_1015; pyruvate dehydrogenase E1 component subunit beta: AzCIB_1016; pyruvate dehydrogenase E1 component: AzCIB_0984.
Step 3: [Dihydrolipoyllysine-residue acetyltransferase] S-acetyldihydrolipoyllysine <=> Acetyl-CoA + Enzyme N6-(dihydrolipoyl)lysine. Acetyl-CoA + Enzyme N6-(dihydrolipoyl)lysine <=> CoA + [Dihydrolipoyllysine-residue acetyltransferase] S-acetyldihydrolipoyllysine (R02569, EC 2.3.1.12). Catalysed by pyruvate dehydrogenase E2 component (dihydrolipoyllysine-residue acetyltransferase): AzCIB_0983, AzCIB_1017, AzCIB_3857.
  Alternative to steps 1-3: Pyruvate => Acetyl-CoA. Pyruvate + CoA + NAD+ <=> Acetyl-CoA + CO2 + NADH + H+ (R00209, EC 1.2.1.104). Catalysed by pyruvate dehydrogenase E1 component subunit alpha: AzCIB_1015; pyruvate dehydrogenase E1 component subunit beta: AzCIB_1016; pyruvate dehydrogenase E1 component: AzCIB_0984; dihydrolipoyl dehydrogenase: AzCIB_1862, AzCIB_0982, AzCIB_2286; pyruvate dehydrogenase E2 component (dihydrolipoyllysine-residue acetyltransferase): AzCIB_0983, AzCIB_1017, AzCIB_3857. Alternatively: 2 Reduced ferredoxin + Acetyl-CoA + CO2 + 2 H+ <=> 2 Oxidized ferredoxin + Pyruvate + CoA (R01196, EC 1.2.7.1, 1.2.7.11). Catalysed by 2-oxoglutarate/2-oxoacid ferredoxin oxidoreductase subunit alpha: AzCIB_1255, AzCIB_2856, AzCIB_4480; 2-oxoglutarate/2-oxoacid ferredoxin oxidoreductase subunit beta: AzCIB_1256, AzCIB_2855, AzCIB_4479; pyruvate-ferredoxin/flavodoxin oxidoreductase: AzCIB_2887. Alternatively: Pyruvate + CoA + Oxidized flavodoxin <=> Acetyl-CoA + CO2 + Reduced flavodoxin (R10866, EC 1.2.8.1). Catalysed by pyruvate-ferredoxin/flavodoxin oxidoreductase: AzCIB_2887.
Step 4: Enzyme N6-(dihydrolipoyl)lysine <=> Enzyme N6-(lipoyl)lysine. Enzyme N6-(dihydrolipoyl)lysine + NAD+ <=> Enzyme N6-(lipoyl)lysine + NADH + H+ (R07618, EC 1.8.1.4). Catalysed by dihydrolipoyl dehydrogenase: AzCIB_1862, AzCIB_0982, AzCIB_2286.

Phosphate acetyltransferase-acetate kinase pathway, acetyl-CoA => acetate (module M00579, complete in this genome)
Step 1: Acetyl-CoA <=> Acetyl phosphate. Acetyl-CoA + Orthophosphate <=> CoA + Acetyl phosphate (R00230, EC 2.3.1.8). Catalysed by phosphate acetyltransferase: AzCIB_3482, AzCIB_4157.
Step 2: Acetyl phosphate <=> Acetate. ATP + Acetate <=> ADP + Acetyl phosphate (R00315, EC 2.7.2.1). Catalysed by acetate kinase: AzCIB_4158.

CAM (Crassulacean acid metabolism), dark (module M00168, complete in this genome)
Step 1: Phosphoenolpyruvate + CO2 => Oxaloacetate. Orthophosphate + Oxaloacetate <=> H2O + Phosphoenolpyruvate + CO2 (R00345, EC 4.1.1.31). Catalysed by phosphoenolpyruvate carboxylase: AzCIB_0790.
Step 2: Oxaloacetate <=> (S)-Malate. (S)-Malate + NAD+ <=> Oxaloacetate + NADH + H+ (R00342, EC 1.1.1.37). Catalysed by malate dehydrogenase: AzCIB_1872.

Further reactions
  (S)-Malate <=> Pyruvate + CO2. (S)-Malate + NADP+ <=> Pyruvate + CO2 + NADPH + H+ (R00216, EC 1.1.1.40). Catalysed by malate dehydrogenase (oxaloacetate-decarboxylating)(NADP+): AzCIB_0541, AzCIB_3211.
  Pyruvate <=> Phosphoenolpyruvate. ATP + Pyruvate + H2O <=> AMP + Phosphoenolpyruvate + Orthophosphate (R00199, EC 2.7.9.2). Catalysed by pyruvate, water dikinase: AzCIB_1995.
  Phosphoenolpyruvate => Pyruvate. ATP + Pyruvate <=> ADP + Phosphoenolpyruvate (R00200, EC 2.7.1.40). Catalysed by pyruvate kinase: AzCIB_0847, AzCIB_3437.
  Acetyl phosphate => Acetate. Acetyl phosphate + H2O <=> Acetate + Orthophosphate (R00317, EC 3.6.1.7). Catalysed by acylphosphatase: AzCIB_3201.
  Acetate <=> Acetyl adenylate. ATP + Acetate <=> Diphosphate + Acetyl adenylate (R00316, EC 6.2.1.1). Catalysed by acetyl-CoA synthetase: AzCIB_1325, AzCIB_0750, AzCIB_1014, AzCIB_3999.
  Acetyl adenylate <=> Acetyl-CoA. Acetyl adenylate + CoA <=> AMP + Acetyl-CoA (R00236, EC 6.2.1.1). Catalysed by acetyl-CoA synthetase: AzCIB_1325, AzCIB_0750, AzCIB_1014, AzCIB_3999.
  Acetyl-CoA => Acetoacetyl-CoA. 2 Acetyl-CoA <=> CoA + Acetoacetyl-CoA (R00238, EC 2.3.1.16, 2.3.1.9). Catalysed by acetyl-CoA C-acetyltransferase: AzCIB_0429, AzCIB_2515, AzCIB_2519, AzCIB_2936, AzCIB_2730, AzCIB_4488, AzCIB_4205, AzCIB_1781.
  Acetyl-CoA => (R)-2-Hydroxybutane-1,2,4-tricarboxylate. Acetyl-CoA + H2O + 2-Oxoglutarate <=> (R)-2-Hydroxybutane-1,2,4-tricarboxylate + CoA (R00271, EC 2.3.3.14). Catalysed by homocitrate synthase NifV: AzCIB_0674.
  Acetyl-CoA => (S)-Malate. (S)-Malate + CoA <=> Acetyl-CoA + H2O + Glyoxylate (R00472, EC 2.3.3.9). Catalysed by malate synthase: AzCIB_3263.
  Pyruvate => Oxaloacetate. ATP + Pyruvate + HCO3- <=> ADP + Orthophosphate + Oxaloacetate (R00344, EC 6.4.1.1). Catalysed by pyruvate carboxylase: AzCIB_1176.
  Acetate <=> Acetyl-CoA. Succinyl-CoA + Acetate <=> Acetyl-CoA + Succinate (R10343, EC 2.8.3.18). Catalysed by succinyl-CoA:acetate CoA-transferase: AzCIB_4145.
  Acetyl-CoA => Malonyl-CoA. ATP + Acetyl-CoA + HCO3- <=> ADP + Orthophosphate + Malonyl-CoA (R00742, EC 6.4.1.2). Catalysed by acetyl-CoA carboxylase, biotin carboxylase subunit: AzCIB_3809; acetyl-CoA carboxylase carboxyl transferase subunit alpha: AzCIB_3759; acetyl-CoA carboxylase carboxyl transferase subunit beta: AzCIB_3034; acetyl-CoA carboxylase biotin carboxyl carrier protein: AzCIB_3808.
  Acetyl-CoA => alpha-Isopropylmalate. alpha-Isopropylmalate + CoA <=> Acetyl-CoA + 3-Methyl-2-oxobutanoic acid + H2O (R01213, EC 2.3.3.13). Catalysed by 2-isopropylmalate synthase: AzCIB_3425, AzCIB_3540.
  (R)-Lactate => Pyruvate. (R)-Lactate + 2 Ferricytochrome c <=> Pyruvate + 2 Ferrocytochrome c + 2 H+ (R00197, EC 1.1.2.4). Catalysed by D-lactate dehydrogenase (cytochrome): AzCIB_4054.
  Phosphoenolpyruvate => Pyruvate. Nucleoside triphosphate + Pyruvate <=> NDP + Phosphoenolpyruvate (R02320, EC 2.7.1.40). Catalysed by pyruvate kinase: AzCIB_0847, AzCIB_3437.
  Oxaloacetate <=> Phosphoenolpyruvate. GTP + Oxaloacetate <=> GDP + Phosphoenolpyruvate + CO2 (R00431, EC 4.1.1.32). Catalysed by phosphoenolpyruvate carboxykinase (GTP): AzCIB_0540.
  Oxaloacetate <=> Phosphoenolpyruvate. ITP + Oxaloacetate <=> IDP + Phosphoenolpyruvate + CO2 (R00726, EC 4.1.1.32). Catalysed by phosphoenolpyruvate carboxykinase (GTP): AzCIB_0540.
  (S)-Malate <=> Fumarate. (S)-Malate <=> Fumarate + H2O (R01082, EC 4.2.1.2). Catalysed by fumarate hydratase, class I: AzCIB_1324; fumarate hydratase, class II: AzCIB_4094.
  Fumarate => Succinate. Quinone + Succinate <=> Hydroquinone + Fumarate (R02164, EC 1.3.5.1). Catalysed by succinate dehydrogenase flavoprotein subunit: AzCIB_0446; succinate dehydrogenase iron-sulfur subunit: AzCIB_0447; succinate dehydrogenase subunit C: AzCIB_0448; succinate dehydrogenase subunit D: AzCIB_0449.
  Acetaldehyde <=> Acetyl-CoA. Acetaldehyde + CoA + NAD+ <=> Acetyl-CoA + NADH + H+ (R00228, EC 1.2.1.10). Catalysed by acetaldehyde/propanal dehydrogenase: AzCIB_1508, AzCIB_4410.
  Acetaldehyde <=> Acetate. Acetaldehyde + NAD+ + H2O <=> Acetate + NADH + H+ (R00710, EC 1.2.1.3). Catalysed by aldehyde dehydrogenase (NAD+): AzCIB_3387.
  Acetaldehyde <=> Acetate. Acetaldehyde + NADP+ + H2O <=> Acetate + NADPH + H+ (R00711, EC 1.2.1.-). Catalysed by aldehyde dehydrogenase: AzCIB_1081.
  Ethanol <=> Acetaldehyde. Ethanol + NAD+ <=> Acetaldehyde + NADH + H+ (R00754, EC 1.1.1.1). Catalysed by S-(hydroxymethyl)glutathione dehydrogenase / alcohol dehydrogenase: AzCIB_1010.
  (R)-S-Lactoylglutathione => (R)-Lactate. (R)-S-Lactoylglutathione + H2O <=> Glutathione + (R)-Lactate (R01736, EC 3.1.2.6). Catalysed by hydroxyacylglutathione hydrolase: AzCIB_2156, AzCIB_4585.
  (R)-S-Lactoylglutathione <=> Methylglyoxal. (R)-S-Lactoylglutathione <=> Glutathione + Methylglyoxal (R02530, EC 4.4.1.5). Catalysed by lactoylglutathione lyase: AzCIB_3632, AzCIB_4084.
  Ethanol <=> Acetaldehyde. Ethanol + 2 Ferricytochrome c <=> 2 Ferrocytochrome c + Acetaldehyde + 2 H+ (R05198, EC 1.1.2.8). Catalysed by alcohol dehydrogenase (cytochrome c): AzCIB_1049, AzCIB_3863.

Compounds on the reference map, across all species
Pyruvate; Acetyl-CoA; Acetate; Oxaloacetate; Succinate; Formate; Thiamin diphosphate; Phosphoenolpyruvate; Malonyl-CoA; Acetaldehyde; Fumarate; (S)-Malate; (S)-Lactate; Acetyl phosphate; (R)-Lactate; Acetoacetyl-CoA; (S)-Lactaldehyde; Ethanol; Methylglyoxal; (R)-Lactaldehyde; (R)-2-Hydroxybutane-1,2,4-tricarboxylate; (R)-2-Ethylmalate; alpha-Isopropylmalate; Acetylenedicarboxylate; (R)-S-Lactoylglutathione; 2-Hydroxyethylenedicarboxylate; 2-(alpha-Hydroxyethyl)thiamine diphosphate; Acetyl adenylate; 2-Propylmalate; Enzyme N6-(lipoyl)lysine; Enzyme N6-(dihydrolipoyl)lysine; [Dihydrolipoyllysine-residue acetyltransferase] S-acetyldihydrolipoyllysine

Modules complete in this genome
  Phosphate acetyltransferase-acetate kinase pathway, acetyl-CoA => acetate (M00579)
  CAM (Crassulacean acid metabolism), dark (M00168)
  Pyruvate oxidation, pyruvate => acetyl-CoA (M00307)

Related pathways
  Glycolysis / Gluconeogenesis; Citrate cycle (TCA cycle); Fatty acid biosynthesis; Alanine, aspartate and glutamate metabolism; Glycine, serine and threonine metabolism; Valine, leucine and isoleucine biosynthesis; Lysine biosynthesis; Glyoxylate and dicarboxylate metabolism; Propanoate metabolism; Butanoate metabolism; Nicotinate and nicotinamide metabolism
